Cardiolipin Biosynthesis CL(18:2(9Z,12Z)/18:4(6Z,9Z,12Z,15Z)/14:0/16:1(9Z)) (PW301299)

Organism: Mus musculus
Category: Metabolic
Propagated by homology from PW219465

Description
Cardiolipin (CL) is an important component of the inner mitochondrial membrane where it constitutes about 20% of the total lipid composition. It is essential for the optimal function of numerous enzymes that are involved in mitochondrial energy metabolism (Wikipedia). Cardiolipin biosynthesis occurs mainly in the mitochondria, but there also exists an alternative synthesis route for CDP-diacylglycerol that takes place in the endoplasmic reticulum. This second route may supplement this pathway. All membrane-localized enzymes are coloured dark green in the image. First, dihydroxyacetone phosphate (or glycerone phosphate) from glycolysis is used by the cytosolic enzyme glycerol-3-phosphate dehydrogenase [NAD(+)] to synthesize sn-glycerol 3-phosphate. Second, the mitochondrial outer membrane enzyme glycerol-3-phosphate acyltransferase esterifies an acyl-group to the sn-1 position of sn-glycerol 3-phosphate to form 1-acyl-sn-glycerol 3-phosphate (lysophosphatidic acid or LPA). Third, the enzyme 1-acyl-sn-glycerol-3-phosphate acyltransferase converts LPA into phosphatidic acid (PA or 1,2-diacyl-sn-glycerol 3-phosphate) by esterifying an acyl-group to the sn-2 position of the glycerol backbone. PA is then transferred to the inner mitochondrial membrane to continue cardiolipin synthesis. Fourth, magnesium-dependent phosphatidate cytidylyltransferase catalyzes the conversion of PA into CDP-diacylglycerol. Fifth, CDP-diacylglycerol--glycerol-3-phosphate 3-phosphatidyltransferase synthesizes phosphatidylglycerophosphate (PGP). Sixth, phosphatidylglycerophosphatase and protein-tyrosine phosphatase dephosphorylates PGP to form phosphatidylglycerol (PG). Last, cardiolipin synthase catalyzes the synthesis of cardiolipin by transferring a phosphatidyl group from a second CDP-diacylglycerol to PG. It requires a divalent metal cation cofactor.

Reactions among these elements
1. Dihydroxyacetone phosphate + NADH => Glycerol 3-phosphate + NAD; catalysed by Glycerol-3-phosphate dehydrogenase [NAD(+)], cytoplasmic (Gpd1)
2. Linoleoyl-CoA + Glycerol 3-phosphate => Coenzyme A + LysoPA(18:2(9Z,12Z)/0:0); catalysed by Glycerol-3-phosphate acyltransferase (Gpam), glycerol-3-phosphate acyltransferase
3. LysoPA(18:2(9Z,12Z)/0:0) + Stearidonoyl-CoA => Coenzyme A + PA(18:2(9Z,12Z)/18:4(6Z,9Z,12Z,15Z)); catalysed by 1-Acyl-sn-glycerol-3-phosphate acyltransferase epsilon

Proteins
Glycerol-3-phosphate dehydrogenase [NAD(+)], cytoplasmic (Gpd1, P13707); Glycerol-3-phosphate dehydrogenase [NAD(+)], cytoplasmic (Gpd1, Q5DTS5); 1-Acyl-sn-glycerol-3-phosphate acyltransferase epsilon (Agpat5, Q9D1E8); 1-acyl-sn-glycerol-3-phosphate acyltransferase epsilon (Agpat5, Q8CGN6); Phosphatidate cytidylyltransferase 2 (Cds2, Q99L43); Phosphatidate cytidylyltransferase 2 (Cds2, Q6NSU1); CDP-diacylglycerol--glycerol-3-phosphate 3-phosphatidyltransferase, mitochondrial (Pgs1, Q8BHF7); CDP-diacylglycerol--glycerol-3-phosphate 3-phosphatidyltransferase, mitochondrial (Pgs1, Q8R4R7); Phosphatidylglycerophosphatase and protein-tyrosine phosphatase 1 (Ptpmt1, Q66GT5); Phosphatidylglycerophosphatase and protein-tyrosine phosphatase 1 (Ptpmt1, Q9D622); Glycerol-3-phosphate acyltransferase; Cardiolipin synthase

Genes in the diagram
Gpam, Crls1

Metabolites
CDP-DG(14:0/16:1(9Z)); Coenzyme A; Cytidine monophosphate; Cytidine triphosphate; Dihydroxyacetone phosphate; Glycerol 3-phosphate; Hydrogen Ion; Linoleoyl-CoA; LysoPA(18:2(9Z,12Z)/0:0); NAD; NADH; PA(18:2(9Z,12Z)/18:4(6Z,9Z,12Z,15Z)); PG(16:0/16:0); Phosphate; Pyrophosphate; Stearidonoyl-CoA; Water